One subsystem of 2014_06_19_bad_fd_off (marichards/methanococcus), a genome-scale metabolic model of an organism or community that the file does not name: 41 reactions and 31 genes.
The model file names no subsystems; reactions are grouped by the subsystem or pathway that their identifiers have in BiGG, VMH, KEGG or MetaCyc, so a group may be only a fragment of its pathway.

1. precorrin-6Y:NADP+ oxidoreductase, EC 1.3.1.54
   NADP + Precorrin_6B ⇌ H + Precorrin_6A + NADPH  (cytosol)
   Genes: mmp0599

2. S-Adenosyl-L-methionine:uroporphyrin-III C-methyltransferase, EC 4.99.1.4
   2 H + Siroheme ⇌ Sirohydrochlorin + Fe2  (cytosol)
   Genes: mmp0089

3. Protoporphyrin ferro-lyase, EC 4.99.1.1
   Fe2 + Protoporphyrin → 2 H + Heme  (cytosol)

4. Fe(II):oxygen oxidoreductase, EC 1.16.3.1
   4 H + 4 Fe2 + O2 → 2 H2O + 4 fe3  (cytosol)

5. sirohydrochlorin cobalt-lyase, EC 4.99.1.3
   Sirohydrochlorin + Co2 ⇌ Cobalt-precorrin_2  (cytosol)
   Genes: mmp0164

6. S-Adenosyl-L-methionine:uroporphyrin-III C-methyltransferase, EC 1.3.1.76
   NAD + Precorrin_2 ⇌ H + NADH + Sirohydrochlorin  (cytosol)
   Genes: mmp00966 or mmp0089

7. Nicotinate-nucleotide:dimethylbenzimidazole, EC 2.4.2.21
   Dimethylbenzimidazole + Nicotinate_ribonucleotide ⇌ H + Niacin + alpha-Ribazole_5'-phosphate  (cytosol)
   Genes: mmp0338

8. alpha-ribazole 5-phosphate phosphatase, EC 3.1.3.73
   H2O + alpha-Ribazole_5'-phosphate → H + Phosphate + alpha-Ribazole  (cytosol)

9. Adenosylcobalamin 5'-phosphate synthase, EC 2.7.8.26
   Adenosylcobinamide-GDP + alpha-Ribazole → GMP + Calomide  (cytosol)
   Genes: mmp0938

10. 5-Aminolevulinate hydro-lyase(adding 5-aminolevulinate and, EC 4.2.1.24
   2 5-Aminolevulinate → H + 2 H2O + Porphobilinogen  (cytosol)
   Genes: mmp1258

11. Porphobilinogen ammonia-lyase (polymerizing), EC 2.5.1.61, 4.3.1.8
   H2O + 4 Porphobilinogen → 4 NH3 + Hydroxymethylbilane  (cytosol)
   Genes: mmp0872

12. Hydroxymethylbilane hydro-lyase(cyclizing), EC 4.2.1.75
   Hydroxymethylbilane ⇌ H2O + UroporphyrinogenIII  (cytosol)
   Genes: mmp0394

13. S-Adenosyl-L-methionine:uroporphyrin-III C-methyltransferase, EC 2.1.1.107
   2 S-Adenosyl-L-methionine + UroporphyrinogenIII ⇌ 2 H + 2 S-Adenosyl-homocysteine + Precorrin_2  (cytosol)
   Genes: mmp0966

14. S-Adenosyl-L-methionine:precorrin-4 C20-methyltransferase, EC 2.1.1.130
   H + Precorrin_2 + S-Adenosyl-L-methionine ⇌ S-Adenosyl-homocysteine + Precorrin_3A  (cytosol)
   Genes: mmp0319

15. rxn07589, EC 2.1.1.196
   S-Adenosyl-L-methionine + Cobalt-precorrin_7 ⇌ CO2 + S-Adenosyl-homocysteine + Cobalt-precorrin_8  (cytosol)
   Genes: mmp1221

16. precorrin-8X methylmutase, EC 5.4.1.2, 5.4.99.60
   Cobalt-precorrin_8 ⇌ Cobyrinate  (cytosol)
   Genes: mmp0330

17. rxn06979, EC 6.3.5.11
   2 H2O + 2 ATP + 2 L-Glutamine + Cobyrinate ⇌ 2 H + 2 Phosphate + 2 ADP + 2 L-Glutamate + CobIIyrinate_diamide  (cytosol)
   Genes: mmp001478 or mmp001477 or mmp0028

18. cob(II)yrinic acid-a,c-diamide:FMN oxidoreductase, EC 1.16.8.1
   2 CobIIyrinate_diamide + FMNH2 → 2 H + FMN + 2 CobIyrinate_diamide  (cytosol)
   Genes: mmp0115

19. ATP:cob(I)yrinic acid-a,c-diamide Cobeta-adenosyltransferase, EC 2.5.1.17
   ATP + CobIyrinate_diamide → Triphosphate + Adenosyl_cobyrinate_diamide  (cytosol)

20. adenosylcobyric acid synthase (glutamine-hydrolysing), EC 6.3.5.10
   4 H2O + 4 ATP + 4 L-Glutamine + Adenosyl_cobyrinate_diamide → 4 H + 4 Phosphate + 4 ADP + 4 L-Glutamate + Adenosylcobyric_acid  (cytosol)
   Genes: mmp1215

21. L-Glutamate:tRNA(Glu) ligase (AMP-forming), EC 6.1.1.17, 6.1.1.24
   H + ATP + L-Glutamate + tRNA-Glu → PPi + AMP + L-Glutamyl-tRNA-Glu  (cytosol)
   Genes: mmp1011

22. L-glutamate-semialdehyde: NADP+, EC 1.2.1.70
   H + NADPH + L-Glutamyl-tRNA-Glu ⇌ NADP + L-Glutamate1-semialdehyde + tRNA-Glu  (cytosol)
   Genes: mmp0088

23. (S)-4-Amino-5-oxopentanoate 4,5-aminomutase, EC 5.4.3.8
   5-Aminolevulinate ⇌ L-Glutamate1-semialdehyde  (cytosol)
   Genes: mmp0224

24. rxn07587, EC 2.1.1.195
   Cobalt-precorrin_5B + S-Adenosyl-L-methionine ⇌ H + S-Adenosyl-homocysteine + Cobalt-precorrin_6  (cytosol)
   Genes: mmp1203

25. precorrin-6A reductase, EC 1.3.1.54
   H + NADPH + Cobalt-precorrin_6 ⇌ NADP + Cobalt-precorrin_6B  (cytosol)
   Genes: mmp0599

26. rxn07588, EC 2.1.1.-, 2.1.1.132
   S-Adenosyl-L-methionine + Cobalt-precorrin_6B ⇌ H + S-Adenosyl-homocysteine + Cobalt-precorrin_7  (cytosol)
   Genes: mmp1227

27. S-Adenosyl-L-methionine:1-precorrin-6Y C5,15-methyltransferase, EC 2.1.1.132
   Precorrin_6B + 2 S-Adenosyl-L-methionine ⇌ 2 H + CO2 + 2 S-Adenosyl-homocysteine + Precorrin_8  (cytosol)
   Genes: mmp1227 or mmp1221

28. Precorrin 8X 11,12-methylmutase, EC 5.4.1.2, 5.4.99.61
   H + Precorrin_8 ⇌ Hydrogenobyrinate  (cytosol)
   Genes: mmp0330

29. S-adenosyl-L-methionine:precorrin-4 C11 methyltransferase, EC 2.1.1.133
   S-Adenosyl-L-methionine + Precorrin_4 ⇌ H + S-Adenosyl-homocysteine + Precorrin_5  (cytosol)
   Genes: mmp1662

30. cobalt-precorrin-4 methyltransferase, EC 2.1.1.133
   S-Adenosyl-L-methionine + Cobalt-precorrin_4 ⇌ Cobalt-precorrin_5 + S-Adenosyl-homocysteine  (cytosol)
   Genes: mmp1662

31. rxn07586, EC 3.7.1.12
   H2O + Cobalt-precorrin_5 ⇌ H + Cobalt-precorrin_5B + Acetaldehyde  (cytosol)
   Genes: mmp1591

32. S-Adenosyl-L-methionine:precorrin-3B C17-methyltransferase, EC 2.1.1.131
   S-Adenosyl-L-methionine + Precorrin_3B ⇌ 2 H + S-Adenosyl-homocysteine + Precorrin_4  (cytosol)
   Genes: mmp0953

33. precorrin-3B C17-methyltransferase, EC 2.1.1.131
   S-Adenosyl-L-methionine + Cobalt-precorrin_3 ⇌ H + S-Adenosyl-homocysteine + Cobalt-precorrin_4  (cytosol)
   Genes: mmp0953

34. Uroporphyrinogen-III carboxy-lyase, EC 4.1.1.37
   4 H + UroporphyrinogenIII → 4 CO2 + CoproporphyrinogenIII  (cytosol)
   Genes: mmp830 and mmp1150

35. Coproporphyrinogen:oxygen oxidoreductase(decarboxylating), EC 1.3.3.3
   2 H + O2 + CoproporphyrinogenIII → 2 CO2 + 2 H2O + ProtoporphyrinogenIX  (cytosol)

36. Protoporphyrinogen-IX:oxygen oxidoreductase, EC 1.3.3.4
   3 O2 + 2 ProtoporphyrinogenIX → 6 H2O + 2 Protoporphyrin  (cytosol)
   Genes: mmp0768

37. L-threonine-O-3-phosphate carboxy-lyase, EC 4.1.1.81
   H + L-Threonine_phosphate → CO2 + R-1-Aminopropan-2-yl_phosphate  (cytosol)
   Genes: mmp0231

38. ATP:cobinamide Cobeta-adenosyltransferase, EC 2.5.1.17
   ATP + Cobinamide → 2 H + Triphosphate + Adenosyl_cobinamide  (cytosol)

39. Adenosyl cobinamide kinase, EC 2.7.1.156
   ATP + Adenosyl_cobinamide → H + ADP + Adenosyl_cobinamide_phosphate  (cytosol)

40. Adenosyl cobinamide phosphate guanyltransferase, EC 2.7.7.62
   H + GTP + Adenosyl_cobinamide_phosphate → PPi + Adenosylcobinamide-GDP  (cytosol)

41. adenosylcobyric acid:(R)-1-aminopropan-2-ol ligase (ADP-forming), EC 6.3.1.10
   H + Phosphate + ADP + Adenosyl_cobinamide → ATP + Adenosylcobyric_acid + 1-Aminopropan-2-ol  (cytosol)
   Genes: mmp0951

Genes: mmp0599, mmp1591, mmp0089, mmp0319, mmp1221, mmp0338, mmp0330, mmp0164, mmp1203, mmp1258, mmp1227, mmp1662, mmp0966, mmp00966, mmp0224, mmp0231, mmp001478, mmp001477, mmp0028, mmp0872, mmp0088, mmp1011, mmp0953, mmp0394, mmp830, mmp1150, mmp0951, mmp0115, mmp0768, mmp1215, mmp0938

Subsystem: Porphyrin and chlorophyll metabolism